Pathway: Metabolic pathways - Brucella canis HSK A52141 (part 3 of 7)
KEGG pathway bsk01100
Organism: Brucella canis HSK A52141 (Prokaryotes > Bacteria > Alphaproteobacteria > Brucella)
Derived from the reference map by orthology, which does not show that the pathway is active here.

## UDP-Glc biosynthesis, Glc => UDP-Glc (module M00549, complete in this genome)
Step 1: alpha-D-Glucose <=> alpha-D-Glucose 6-phosphate. ATP + alpha-D-Glucose <=> ADP + alpha-D-Glucose 6-phosphate (R01786, EC 2.7.1.2). Catalysed by glucokinase: BCA52141_II1497.
Step 2: alpha-D-Glucose 6-phosphate <=> D-Glucose 1-phosphate. D-Glucose 1-phosphate <=> alpha-D-Glucose 6-phosphate (R00959, EC 5.4.2.2). Catalysed by phosphoglucomutase: BCA52141_I1607.
Step 3: D-Glucose 1-phosphate <=> UDP-glucose. UTP + D-Glucose 1-phosphate <=> Diphosphate + UDP-glucose (R00289, EC 2.7.7.9). Catalysed by UTP--glucose-1-phosphate uridylyltransferase: BCA52141_II1132.

## Betaine biosynthesis, choline => betaine (module M00555, complete in this genome)
Step 1: Choline <=> Betaine aldehyde. Choline + Acceptor <=> Betaine aldehyde + Reduced acceptor (R01025, EC 1.1.99.1). Catalysed by choline dehydrogenase: BCA52141_I0823.
Step 2: Betaine aldehyde <=> Betaine. Betaine aldehyde + NAD+ + H2O <=> Betaine + NADH + 2 H+ (R02565, EC 1.2.1.8). Catalysed by betaine-aldehyde dehydrogenase: BCA52141_I0824. Alternatively: Betaine aldehyde + NADP+ + H2O <=> Betaine + NADPH + 2 H+ (R02566, EC 1.2.1.8). Catalysed by betaine-aldehyde dehydrogenase: BCA52141_I0824.

## Phosphatidylcholine (PC) biosynthesis, PE => PC (module M00091, complete in this genome)
Step 1: Phosphatidylethanolamine <=> Phosphatidyl-N-methylethanolamine. S-Adenosyl-L-methionine + Phosphatidylethanolamine <=> S-Adenosyl-L-homocysteine + Phosphatidyl-N-methylethanolamine (R02056, EC 2.1.1.17). Catalysed by phosphatidylethanolamine/phosphatidyl-N-methylethanolamine N-methyltransferase: BCA52141_I1794.
Step 2: Phosphatidyl-N-methylethanolamine <=> Phosphatidyl-N-dimethylethanolamine. S-Adenosyl-L-methionine + Phosphatidyl-N-methylethanolamine <=> S-Adenosyl-L-homocysteine + Phosphatidyl-N-dimethylethanolamine (R03424, EC 2.1.1.71). Catalysed by phosphatidylethanolamine/phosphatidyl-N-methylethanolamine N-methyltransferase: BCA52141_I1794.
Step 3: Phosphatidyl-N-dimethylethanolamine <=> Phosphatidylcholine. S-Adenosyl-L-methionine + Phosphatidyl-N-dimethylethanolamine <=> S-Adenosyl-L-homocysteine + Phosphatidylcholine (R01320, EC 2.1.1.71). Catalysed by phosphatidylethanolamine/phosphatidyl-N-methylethanolamine N-methyltransferase: BCA52141_I1794.

## Phosphatidylethanolamine (PE) biosynthesis, PA => PS => PE (module M00093, complete in this genome)
Step 1: Phosphatidate <=> CDP-diacylglycerol. CTP + Phosphatidate <=> Diphosphate + CDP-diacylglycerol (R01799, EC 2.7.7.41). Catalysed by phosphatidate cytidylyltransferase: BCA52141_I3328.
Step 2: CDP-diacylglycerol <=> Phosphatidylserine. CDP-diacylglycerol + L-Serine <=> CMP + Phosphatidylserine (R01800, EC 2.7.8.8). Catalysed by CDP-diacylglycerol---serine O-phosphatidyltransferase: BCA52141_I0982.
Step 3: Phosphatidylserine <=> Phosphatidylethanolamine. Phosphatidylserine <=> Phosphatidylethanolamine + CO2 (R02055, EC 4.1.1.65). Catalysed by phosphatidylserine decarboxylase: BCA52141_I0983.

## Arginine biosynthesis, ornithine => arginine (module M00844, complete in this genome)
Step 1: Carbamoyl phosphate + L-Ornithine <=> L-Citrulline. Carbamoyl phosphate + L-Ornithine <=> Orthophosphate + L-Citrulline (R01398, EC 2.1.3.3). Catalysed by ornithine carbamoyltransferase: BCA52141_I1200.
Step 2: L-Citrulline + L-Aspartate <=> N-(L-Arginino)succinate. ATP + L-Citrulline + L-Aspartate <=> AMP + Diphosphate + N-(L-Arginino)succinate (R01954, EC 6.3.4.5). Catalysed by argininosuccinate synthase: BCA52141_I1582.
Step 3: N-(L-Arginino)succinate <=> L-Arginine + Fumarate. N-(L-Arginino)succinate <=> Fumarate + L-Arginine (R01086, EC 4.3.2.1). Catalysed by argininosuccinate lyase: BCA52141_I2039.

## UDP-Xyl/L-Ara biosynthesis, UDP-Glc => UDP-Xyl => UDP-L-Ala (module M00997, complete in this genome)
Step 1: UDP-glucose <=> UDP-glucuronate. UDP-glucose + H2O + 2 NAD+ <=> UDP-glucuronate + 2 NADH + 2 H+ (R00286, EC 1.1.1.22). Catalysed by UDPglucose 6-dehydrogenase: BCA52141_II0411.
Step 2: UDP-glucuronate <=> UDP-D-xylose. UDP-glucuronate <=> UDP-D-xylose + CO2 (R01384, EC 4.1.1.35). Catalysed by UDP-glucuronate decarboxylase: BCA52141_II0414.
Step 3: UDP-D-xylose <=> UDP-L-arabinose. UDP-L-arabinose <=> UDP-D-xylose (R01473, EC 5.1.3.5). Catalysed by UDP-arabinose 4-epimerase: BCA52141_II0413.

## Cysteine biosynthesis, serine => cysteine (module M00021, complete in this genome)
Step 1: L-Serine <=> O-Acetyl-L-serine. L-Serine + Acetyl-CoA <=> O-Acetyl-L-serine + CoA (R00586, EC 2.3.1.30). Catalysed by serine O-acetyltransferase: BCA52141_I3167.
Step 2: O-Acetyl-L-serine + Hydrogen sulfide <=> L-Cysteine. O-Acetyl-L-serine + Hydrogen sulfide <=> L-Cysteine + Acetate (R00897, EC 2.5.1.47). Catalysed by cysteine synthase: BCA52141_I0046, BCA52141_I2062.

## Polyamine biosynthesis, arginine => ornithine => putrescine (module M00134, complete in this genome)
Step 1: L-Arginine <=> L-Ornithine. L-Arginine + H2O <=> L-Ornithine + Urea (R00551, EC 3.5.3.1). Catalysed by arginase: BCA52141_II1765.
Step 2: L-Ornithine <=> Putrescine. L-Ornithine <=> Putrescine + CO2 (R00670, EC 4.1.1.17). Catalysed by ornithine decarboxylase: BCA52141_II1080.

## Glutathione biosynthesis, glutamate => glutathione (module M00118, complete in this genome)
Step 1: L-Glutamate <=> gamma-L-Glutamyl-L-cysteine. ATP + L-Glutamate + L-Cysteine <=> ADP + Orthophosphate + gamma-L-Glutamyl-L-cysteine (R00894, EC 6.3.2.2). Catalysed by glutamate---cysteine ligase: BCA52141_II0125.
Step 2: gamma-L-Glutamyl-L-cysteine <=> Glutathione. ATP + gamma-L-Glutamyl-L-cysteine + Glycine <=> ADP + Orthophosphate + Glutathione (R00497, EC 6.3.2.3). Catalysed by glutathione synthase: BCA52141_I1789.

## CAM (Crassulacean acid metabolism), light (module M00169, complete in this genome)
Step 1: (S)-Malate <=> Pyruvate + CO2. (S)-Malate + NADP+ <=> Pyruvate + CO2 + NADPH + H+ (R00216, EC 1.1.1.40). Catalysed by malate dehydrogenase (oxaloacetate-decarboxylating)(NADP+): BCA52141_I0102, BCA52141_I1457, BCA52141_I1458.
Step 2: Pyruvate <=> Phosphoenolpyruvate. ATP + Pyruvate + Orthophosphate <=> AMP + Phosphoenolpyruvate + Diphosphate (R00206, EC 2.7.9.1). Catalysed by pyruvate, orthophosphate dikinase: BCA52141_I0887.

## Proline degradation, proline => glutamate (module M00970, complete in this genome)
Step 1: L-Proline <=> (S)-1-Pyrroline-5-carboxylate. L-Proline + Quinone <=> (S)-1-Pyrroline-5-carboxylate + Hydroquinone (R01253, EC 1.5.5.2). Catalysed by RHH-type transcriptional regulator, proline utilization regulon repressor / proline dehydrogenase / delta 1-pyrroline-5-carboxylate dehydrogenase: BCA52141_II0191.
Step 2: (S)-1-Pyrroline-5-carboxylate <=> L-Glutamate 5-semialdehyde. L-Glutamate 5-semialdehyde <=> (S)-1-Pyrroline-5-carboxylate + H2O (R03314). Non-enzymatic.
Step 3: L-Glutamate 5-semialdehyde <=> L-Glutamate. L-Glutamate 5-semialdehyde + NADP+ + H2O <=> L-Glutamate + NADPH + H+ (R13148, EC 1.2.1.88). Catalysed by RHH-type transcriptional regulator, proline utilization regulon repressor / proline dehydrogenase / delta 1-pyrroline-5-carboxylate dehydrogenase: BCA52141_II0191.

## beta-Oxidation (module M00087, partly present)
Step 1: Palmitoyl-CoA <=> trans-Hexadec-2-enoyl-CoA. Palmitoyl-CoA + FAD <=> trans-Hexadec-2-enoyl-CoA + FADH2 (R01279, EC 1.3.8.7). Catalysed by acyl-CoA dehydrogenase: BCA52141_II0065.
Step 2: trans-Hexadec-2-enoyl-CoA <=> (S)-3-Hydroxyhexadecanoyl-CoA. (S)-3-Hydroxyhexadecanoyl-CoA <=> trans-Hexadec-2-enoyl-CoA + H2O (R04738, EC 4.2.1.17). Catalysed by enoyl-CoA hydratase: BCA52141_I1702, BCA52141_II0889, BCA52141_II1441; 3-hydroxyacyl-CoA dehydrogenase / enoyl-CoA hydratase / 3-hydroxybutyryl-CoA epimerase: BCA52141_II0074.
Step 3: (S)-3-Hydroxyhexadecanoyl-CoA <=> 3-Oxopalmitoyl-CoA. (S)-3-Hydroxyhexadecanoyl-CoA + NAD+ <=> 3-Oxopalmitoyl-CoA + NADH + H+ (R04737, EC 1.1.1.35). Catalysed by 3-hydroxyacyl-CoA dehydrogenase / enoyl-CoA hydratase / 3-hydroxybutyryl-CoA epimerase: BCA52141_II0074.
Step 4: 3-Oxopalmitoyl-CoA <=> Tetradecanoyl-CoA + Acetyl-CoA. Reaction R03991. No gene is listed for this step.
Step 5: Tetradecanoyl-CoA <=> trans-Tetradec-2-enoyl-CoA. Tetradecanoyl-CoA + FAD <=> trans-Tetradec-2-enoyl-CoA + FADH2 (R03990, EC 1.3.8.7). Catalysed by acyl-CoA dehydrogenase: BCA52141_II0065.
Step 6: trans-Tetradec-2-enoyl-CoA <=> (S)-3-Hydroxytetradecanoyl-CoA. (S)-3-Hydroxytetradecanoyl-CoA <=> trans-Tetradec-2-enoyl-CoA + H2O (R04740, EC 4.2.1.17). Catalysed by enoyl-CoA hydratase: BCA52141_I1702, BCA52141_II0889, BCA52141_II1441; 3-hydroxyacyl-CoA dehydrogenase / enoyl-CoA hydratase / 3-hydroxybutyryl-CoA epimerase: BCA52141_II0074.
Step 7: (S)-3-Hydroxytetradecanoyl-CoA <=> 3-Oxotetradecanoyl-CoA. (S)-3-Hydroxytetradecanoyl-CoA + NAD+ <=> 3-Oxotetradecanoyl-CoA + NADH (R04739, EC 1.1.1.35). Catalysed by 3-hydroxyacyl-CoA dehydrogenase / enoyl-CoA hydratase / 3-hydroxybutyryl-CoA epimerase: BCA52141_II0074.
Step 8: 3-Oxotetradecanoyl-CoA <=> Lauroyl-CoA + Acetyl-CoA. Reaction R03858. No gene is listed for this step.
Step 9: Lauroyl-CoA <=> 2-trans-Dodecenoyl-CoA. Lauroyl-CoA + FAD <=> 2-trans-Dodecenoyl-CoA + FADH2 (R03857, EC 1.3.8.7). Catalysed by acyl-CoA dehydrogenase: BCA52141_II0065.
Step 10: 2-trans-Dodecenoyl-CoA <=> (S)-3-Hydroxydodecanoyl-CoA. (S)-3-Hydroxydodecanoyl-CoA <=> 2-trans-Dodecenoyl-CoA + H2O (R04170, EC 4.2.1.17). Catalysed by enoyl-CoA hydratase: BCA52141_I1702, BCA52141_II0889, BCA52141_II1441; 3-hydroxyacyl-CoA dehydrogenase / enoyl-CoA hydratase / 3-hydroxybutyryl-CoA epimerase: BCA52141_II0074.
Step 11: (S)-3-Hydroxydodecanoyl-CoA <=> 3-Oxododecanoyl-CoA. (S)-3-Hydroxydodecanoyl-CoA + NAD+ <=> 3-Oxododecanoyl-CoA + NADH + H+ (R04741, EC 1.1.1.35). Catalysed by 3-hydroxyacyl-CoA dehydrogenase / enoyl-CoA hydratase / 3-hydroxybutyryl-CoA epimerase: BCA52141_II0074.
Step 12: 3-Oxododecanoyl-CoA <=> Decanoyl-CoA + Acetyl-CoA. Reaction R04742. No gene is listed for this step.
Step 13: Decanoyl-CoA <=> trans-Dec-2-enoyl-CoA. Decanoyl-CoA + FAD <=> trans-Dec-2-enoyl-CoA + FADH2 (R04754, EC 1.3.8.7). Catalysed by acyl-CoA dehydrogenase: BCA52141_II0065.
Step 14: trans-Dec-2-enoyl-CoA <=> (S)-Hydroxydecanoyl-CoA. (S)-Hydroxydecanoyl-CoA <=> trans-Dec-2-enoyl-CoA + H2O (R04744, EC 4.2.1.17). Catalysed by enoyl-CoA hydratase: BCA52141_I1702, BCA52141_II0889, BCA52141_II1441; 3-hydroxyacyl-CoA dehydrogenase / enoyl-CoA hydratase / 3-hydroxybutyryl-CoA epimerase: BCA52141_II0074.
Step 15: (S)-Hydroxydecanoyl-CoA <=> 3-Oxodecanoyl-CoA. Reaction R04743. No gene is listed for this step.
Step 16: 3-Oxodecanoyl-CoA <=> Octanoyl-CoA + Acetyl-CoA. Reaction R03778. No gene is listed for this step.
Step 17: Octanoyl-CoA <=> trans-Oct-2-enoyl-CoA. Octanoyl-CoA + FAD <=> trans-Oct-2-enoyl-CoA + FADH2 (R03777, EC 1.3.8.7). Catalysed by acyl-CoA dehydrogenase: BCA52141_II0065.
Step 18: trans-Oct-2-enoyl-CoA <=> (S)-3-Hydroxyoctanoyl-CoA. (S)-3-Hydroxyoctanoyl-CoA <=> trans-Oct-2-enoyl-CoA + H2O (R04746, EC 4.2.1.17). Catalysed by enoyl-CoA hydratase: BCA52141_I1702, BCA52141_II0889, BCA52141_II1441; 3-hydroxyacyl-CoA dehydrogenase / enoyl-CoA hydratase / 3-hydroxybutyryl-CoA epimerase: BCA52141_II0074.
Step 19: (S)-3-Hydroxyoctanoyl-CoA <=> 3-Oxooctanoyl-CoA. (S)-3-Hydroxyoctanoyl-CoA + NAD+ <=> 3-Oxooctanoyl-CoA + NADH + H+ (R04745, EC 1.1.1.35). Catalysed by 3-hydroxyacyl-CoA dehydrogenase / enoyl-CoA hydratase / 3-hydroxybutyryl-CoA epimerase: BCA52141_II0074.
Step 20: 3-Oxooctanoyl-CoA <=> Hexanoyl-CoA + Acetyl-CoA. Reaction R04747. No gene is listed for this step.
Step 21: Hexanoyl-CoA <=> trans-Hex-2-enoyl-CoA. Hexanoyl-CoA + FAD <=> trans-Hex-2-enoyl-CoA + FADH2 (R04751, EC 1.3.8.1, 1.3.8.7). Catalysed by butyryl-CoA dehydrogenase: BCA52141_II0554; acyl-CoA dehydrogenase: BCA52141_II0065.
Step 22: trans-Hex-2-enoyl-CoA <=> (S)-Hydroxyhexanoyl-CoA. (S)-Hydroxyhexanoyl-CoA <=> trans-Hex-2-enoyl-CoA + H2O (R04749, EC 4.2.1.17). Catalysed by enoyl-CoA hydratase: BCA52141_I1702, BCA52141_II0889, BCA52141_II1441; 3-hydroxyacyl-CoA dehydrogenase / enoyl-CoA hydratase / 3-hydroxybutyryl-CoA epimerase: BCA52141_II0074.
Step 23: (S)-Hydroxyhexanoyl-CoA <=> 3-Oxohexanoyl-CoA. (S)-Hydroxyhexanoyl-CoA + NAD+ <=> 3-Oxohexanoyl-CoA + NADH + H+ (R04748, EC 1.1.1.35). Catalysed by 3-hydroxyacyl-CoA dehydrogenase / enoyl-CoA hydratase / 3-hydroxybutyryl-CoA epimerase: BCA52141_II0074.
Step 24: 3-Oxohexanoyl-CoA <=> Butanoyl-CoA + Acetyl-CoA. Acetyl-CoA + Butanoyl-CoA <=> CoA + 3-Oxohexanoyl-CoA (R01177, EC 2.3.1.9). Catalysed by acetyl-CoA C-acetyltransferase: BCA52141_I2367, BCA52141_II0072, BCA52141_II0551.
Step 25: Butanoyl-CoA <=> Crotonoyl-CoA. Butanoyl-CoA + FAD <=> FADH2 + Crotonoyl-CoA (R01175, EC 1.3.8.1, 1.3.8.7). Catalysed by butyryl-CoA dehydrogenase: BCA52141_II0554; acyl-CoA dehydrogenase: BCA52141_II0065.
Step 26: Crotonoyl-CoA <=> (S)-3-Hydroxybutanoyl-CoA. (S)-3-Hydroxybutanoyl-CoA <=> Crotonoyl-CoA + H2O (R03026, EC 4.2.1.150, 4.2.1.17). Catalysed by enoyl-CoA hydratase: BCA52141_I1702, BCA52141_II0889, BCA52141_II1441; short-chain-enoyl-CoA hydratase: BCA52141_I1936; 3-hydroxyacyl-CoA dehydrogenase / enoyl-CoA hydratase / 3-hydroxybutyryl-CoA epimerase: BCA52141_II0074.
Step 27: (S)-3-Hydroxybutanoyl-CoA <=> Acetoacetyl-CoA. (S)-3-Hydroxybutanoyl-CoA + NAD+ <=> Acetoacetyl-CoA + NADH + H+ (R01975, EC 1.1.1.35). Catalysed by 3-hydroxyacyl-CoA dehydrogenase / enoyl-CoA hydratase / 3-hydroxybutyryl-CoA epimerase: BCA52141_II0074.
Step 28: Acetoacetyl-CoA <=> Acetyl-CoA. 2 Acetyl-CoA <=> CoA + Acetoacetyl-CoA (R00238, EC 2.3.1.9). Catalysed by acetyl-CoA C-acetyltransferase: BCA52141_I2367, BCA52141_II0072, BCA52141_II0551.

## Reductive pentose phosphate cycle (Calvin cycle) (module M00165, partly present)
Step 1: CO2 + D-Ribulose 1,5-bisphosphate <=> 3-Phospho-D-glycerate. Reaction R00024. No gene is listed for this step.
Step 2: 3-Phospho-D-glycerate <=> 3-Phospho-D-glyceroyl phosphate. Reaction R01512 (BCA52141_I2429), as in step 4 of module M00003.
Step 3: 3-Phospho-D-glyceroyl phosphate <=> D-Glyceraldehyde 3-phosphate. Reaction R01061 (BCA52141_I2430), as in step 5 of module M00003.
Step 4: D-Glyceraldehyde 3-phosphate <=> Glycerone phosphate. Reaction R01015 (BCA52141_I3358), as in step 6 of module M00003.
Step 5: D-Glyceraldehyde 3-phosphate + Glycerone phosphate <=> D-Fructose 1,6-bisphosphate. Reaction R01068 (BCA52141_II1811), as in step 7 of module M00003.
Step 6: D-Fructose 1,6-bisphosphate <=> D-Fructose 6-phosphate. Reaction R00762 (BCA52141_II1810, BCA52141_I3150), as in step 8 of module M00003.
Step 7: D-Fructose 6-phosphate + D-Glyceraldehyde 3-phosphate <=> D-Erythrose 4-phosphate + D-Xylulose 5-phosphate. Reaction R01067 (BCA52141_I2433), as in step 8 of module M00004.
Step 8: D-Erythrose 4-phosphate + Glycerone phosphate <=> Sedoheptulose 1,7-bisphosphate. Sedoheptulose 1,7-bisphosphate <=> Glycerone phosphate + D-Erythrose 4-phosphate (R01829, EC 4.1.2.13). Catalysed by fructose-bisphosphate aldolase, class II: BCA52141_II1811.
Step 9: From the product of step 7: D-Erythrose 4-phosphate + D-Fructose 6-phosphate <=> Sedoheptulose 7-phosphate + D-Glyceraldehyde 3-phosphate. Reaction R08575 (BCA52141_I2314), as in step 7 of module M00004.
Step 10: From the product of step 8: Sedoheptulose 1,7-bisphosphate <=> Sedoheptulose 7-phosphate. Sedoheptulose 1,7-bisphosphate + H2O <=> Sedoheptulose 7-phosphate + Orthophosphate (R01845, EC 3.1.3.11, 3.1.3.37). Catalysed by fructose-1,6-bisphosphatase II / sedoheptulose-1,7-bisphosphatase: BCA52141_I3150.
Step 11: Sedoheptulose 7-phosphate + D-Glyceraldehyde 3-phosphate <=> D-Ribose 5-phosphate + D-Xylulose 5-phosphate. Reaction R01641 (BCA52141_I2433), as in step 6 of module M00004.
Step 12: D-Ribose 5-phosphate <=> D-Ribulose 5-phosphate. Reaction R01056 (BCA52141_I0115), as in step 5 of module M00004.
Step 13: From the product of step 11: D-Xylulose 5-phosphate <=> D-Ribulose 5-phosphate. Reaction R01529 (BCA52141_I0367), as in step 4 of module M00004.
Step 14: D-Ribulose 5-phosphate <=> D-Ribulose 1,5-bisphosphate. Reaction R01523. No gene is listed for this step.

## Cobalamin biosynthesis, anaerobic, uroporphyrinogen III => sirohydrochlorin => cobyrinate a,c-diamide (module M00924, partly present)
Step 1: Uroporphyrinogen III <=> Precorrin 2. 2 S-Adenosyl-L-methionine + Uroporphyrinogen III <=> 2 S-Adenosyl-L-homocysteine + Precorrin 2 (R03194, EC 2.1.1.107). Catalysed by uroporphyrin-III C-methyltransferase / precorrin-2 dehydrogenase / sirohydrochlorin ferrochelatase: BCA52141_I1405; uroporphyrin-III C-methyltransferase: BCA52141_I3112.
Step 2: Precorrin 2 <=> Sirohydrochlorin. Precorrin 2 + NAD+ <=> Sirohydrochlorin + NADH + H+ (R03947, EC 1.3.1.76). Catalysed by uroporphyrin-III C-methyltransferase / precorrin-2 dehydrogenase / sirohydrochlorin ferrochelatase: BCA52141_I1405.
Step 3: Sirohydrochlorin <=> Cobalt-sirohydrochlorin. Reaction R05807. No gene is listed for this step.
Step 4: Cobalt-sirohydrochlorin <=> Cobalt-factor III. Cobalt-sirohydrochlorin + S-Adenosyl-L-methionine <=> Cobalt-factor III + S-Adenosyl-L-homocysteine (R05808, EC 2.1.1.151). Catalysed by precorrin-2/cobalt-factor-2 C20-methyltransferase: BCA52141_I3127.
Step 5: Cobalt-factor III <=> Cobalt-precorrin 4. S-Adenosyl-L-methionine + Cobalt-factor III + Reduced acceptor <=> S-Adenosyl-L-homocysteine + Cobalt-precorrin 4 + Acceptor (R11580, EC 2.1.1.272). Catalysed by precorrin-3B C17-methyltransferase / cobalt-factor III methyltransferase: BCA52141_I3106; cobalt-precorrin 5A hydrolase / cobalt-factor III methyltransferase / precorrin-3B C17-methyltransferase: BCA52141_I3126.
Step 6: Cobalt-precorrin 4 <=> Cobalt-precorrin 5A. Cobalt-precorrin 4 + S-Adenosyl-L-methionine <=> Cobalt-precorrin 5A + S-Adenosyl-L-homocysteine (R05810, EC 2.1.1.271). Catalysed by precorrin-4/cobalt-precorrin-4 C11-methyltransferase: BCA52141_I3107.
Step 7: Cobalt-precorrin 5A <=> Cobalt-precorrin 5B. Cobalt-precorrin 5A + H2O <=> Cobalt-precorrin 5B + Acetaldehyde (R07772, EC 3.7.1.12). Catalysed by cobalt-precorrin 5A hydrolase / cobalt-factor III methyltransferase / precorrin-3B C17-methyltransferase: BCA52141_I3126.
Step 8: Cobalt-precorrin 5B <=> Cobalt-precorrin 6. Cobalt-precorrin 5B + S-Adenosyl-L-methionine <=> Cobalt-precorrin 6 + S-Adenosyl-L-homocysteine (R07773, EC 2.1.1.195). Catalysed by cobalt-precorrin-5B (C1)-methyltransferase: BCA52141_I3111.
Step 9: Cobalt-precorrin 6 <=> Cobalt-dihydro-precorrin 6. Cobalt-precorrin 6 + NADH + H+ <=> Cobalt-dihydro-precorrin 6 + NAD+ (R05812, EC 1.3.1.106). Catalysed by precorrin-6A/cobalt-precorrin-6A reductase: BCA52141_I3110.
Step 10: Cobalt-dihydro-precorrin 6 <=> Cobalt-precorrin 7. Cobalt-dihydro-precorrin 6 + S-Adenosyl-L-methionine <=> Cobalt-precorrin 7 + S-Adenosyl-L-homocysteine + CO2 (R07774, EC 2.1.1.196). Catalysed by precorrin-6B C5,15-methyltransferase / cobalt-precorrin-6B C5,C15-methyltransferase: BCA52141_I3132.
Step 11: Cobalt-precorrin 7 <=> Cobalt-precorrin 8. Cobalt-precorrin 7 + S-Adenosyl-L-methionine <=> Cobalt-precorrin 8 + S-Adenosyl-L-homocysteine (R07775, EC 2.1.1.289). Catalysed by precorrin-6B C5,15-methyltransferase / cobalt-precorrin-6B C5,C15-methyltransferase: BCA52141_I3132.
Step 12: Cobalt-precorrin 8 <=> Cobyrinate (R05814, EC 5.4.99.60). Catalysed by precorrin-8X/cobalt-precorrin-8 methylmutase: BCA52141_I3129.
Step 13: Cobyrinate <=> Cob(II)yrinate a,c diamide. Cobyrinate + 2 L-Glutamine + 2 ATP + 2 H2O <=> Cob(II)yrinate a,c diamide + 2 L-Glutamate + 2 ADP + 2 Orthophosphate (R05815, EC 6.3.5.11). Catalysed by cobyrinic acid a,c-diamide synthase: BCA52141_I3115.

## Heme biosynthesis, plants and bacteria, glutamate => heme (module M00121, partly present)
Step 1: L-Glutamate <=> L-Glutamyl-tRNA(Glu). tRNA(Glu) + L-Glutamate + ATP <=> L-Glutamyl-tRNA(Glu) + Diphosphate + AMP (R05578, EC 6.1.1.17). Catalysed by glutamyl-tRNA synthetase: BCA52141_I0106, BCA52141_I3343.
Step 2: L-Glutamyl-tRNA(Glu) <=> (S)-4-Amino-5-oxopentanoate. Reaction R04109. No gene is listed for this step.
Step 3: (S)-4-Amino-5-oxopentanoate <=> 5-Aminolevulinate. 5-Aminolevulinate <=> (S)-4-Amino-5-oxopentanoate (R02272, EC 5.4.3.8). Catalysed by glutamate-1-semialdehyde 2,1-aminomutase: BCA52141_II0575, BCA52141_II1407.
Step 4: 5-Aminolevulinate <=> Porphobilinogen. 2 5-Aminolevulinate <=> Porphobilinogen + 2 H2O (R00036, EC 4.2.1.24). Catalysed by porphobilinogen synthase: BCA52141_I0519.
Step 5: Porphobilinogen <=> Hydroxymethylbilane. 4 Porphobilinogen + H2O <=> Hydroxymethylbilane + 4 Ammonia (R00084, EC 2.5.1.61). Catalysed by hydroxymethylbilane synthase: BCA52141_I2190.
Step 6: Hydroxymethylbilane <=> Uroporphyrinogen III. Hydroxymethylbilane <=> Uroporphyrinogen III + H2O (R03165, EC 4.2.1.75). Catalysed by uroporphyrinogen-III synthase: BCA52141_I2193.
Step 7: Uroporphyrinogen III <=> Coproporphyrinogen III. Uroporphyrinogen III <=> Coproporphyrinogen III + 4 CO2 (R03197, EC 4.1.1.37). Catalysed by uroporphyrinogen decarboxylase: BCA52141_I1901.
Step 8: Coproporphyrinogen III <=> Protoporphyrinogen IX. Coproporphyrinogen III + Oxygen <=> Protoporphyrinogen IX + 2 CO2 + 2 H2O (R03220, EC 1.3.3.3). Catalysed by coproporphyrinogen III oxidase: BCA52141_I2704. Alternatively: Coproporphyrinogen III + 2 S-Adenosyl-L-methionine <=> Protoporphyrinogen IX + 2 CO2 + 2 L-Methionine + 2 5'-Deoxyadenosine (R06895, EC 1.3.98.3). Catalysed by oxygen-independent coproporphyrinogen III oxidase: BCA52141_I0672, BCA52141_II1252.
Step 9: Protoporphyrinogen IX <=> Protoporphyrin. Protoporphyrinogen IX + 3 Acceptor <=> Protoporphyrin + 3 Reduced acceptor (R12605, EC 1.3.99.-). Catalysed by protoporphyrinogen IX oxidase: BCA52141_I1902.
Step 10: Protoporphyrin <=> Heme. Protoporphyrin + Fe2+ <=> Heme + 2 H+ (R00310, EC 4.98.1.1). Catalysed by protoporphyrin/coproporphyrin ferrochelatase: BCA52141_II1124.

## Cobalamin biosynthesis, aerobic, uroporphyrinogen III => precorrin 2 => cobyrinate a,c-diamide (module M00925, partly present)
Step 1: Uroporphyrinogen III <=> Precorrin 2. Reaction R03194 (BCA52141_I1405, BCA52141_I3112), as in step 1 of module M00924.
Step 2: Precorrin 2 <=> Precorrin 3A. S-Adenosyl-L-methionine + Precorrin 2 <=> S-Adenosyl-L-homocysteine + Precorrin 3A + H+ (R03948, EC 2.1.1.130). Catalysed by precorrin-2/cobalt-factor-2 C20-methyltransferase: BCA52141_I3127.
Step 3: Precorrin 3A <=> Precorrin 3B. Precorrin 3A + Oxygen + NADH + H+ <=> Precorrin 3B + NAD+ + H2O (R05217, EC 1.14.13.83). Catalysed by precorrin-3B synthase: BCA52141_I3131.
Step 4: Precorrin 3B <=> Precorrin 4. S-Adenosyl-L-methionine + Precorrin 3B <=> S-Adenosyl-L-homocysteine + Precorrin 4 (R05180, EC 2.1.1.131). Catalysed by precorrin-3B C17-methyltransferase / cobalt-factor III methyltransferase: BCA52141_I3106; cobalt-precorrin 5A hydrolase / cobalt-factor III methyltransferase / precorrin-3B C17-methyltransferase: BCA52141_I3126.
Step 5: Precorrin 4 <=> Precorrin 5. S-Adenosyl-L-methionine + Precorrin 4 <=> S-Adenosyl-L-homocysteine + Precorrin 5 (R05181, EC 2.1.1.133). Catalysed by precorrin-4/cobalt-precorrin-4 C11-methyltransferase: BCA52141_I3107.
Step 6: Precorrin 5 <=> Precorrin 6X. Reaction R05219. No gene is listed for this step.
Step 7: Precorrin 6X <=> Precorrin 6Y. Precorrin 6Y + NADP+ <=> Precorrin 6X + NADPH + H+ (R05150, EC 1.3.1.54). Catalysed by precorrin-6A/cobalt-precorrin-6A reductase: BCA52141_I3110.
Step 8: Precorrin 6Y <=> Precorrin 8X. 2 S-Adenosyl-L-methionine + Precorrin 6Y <=> 2 S-Adenosyl-L-homocysteine + Precorrin 8X + CO2 (R05149, EC 2.1.1.132). Catalysed by precorrin-6B C5,15-methyltransferase / cobalt-precorrin-6B C5,C15-methyltransferase: BCA52141_I3132.
Step 9: Precorrin 8X <=> Hydrogenobyrinate (R05177, EC 5.4.99.61). Catalysed by precorrin-8X/cobalt-precorrin-8 methylmutase: BCA52141_I3129.
Step 10: Hydrogenobyrinate <=> Hydrogenobyrinate a,c diamide. Hydrogenobyrinate + 2 L-Glutamine + 2 ATP + 2 H2O <=> Hydrogenobyrinate a,c diamide + 2 Orthophosphate + 2 L-Glutamate + 2 ADP (R05224, EC 6.3.5.9). Catalysed by cobyrinic acid a,c-diamide synthase: BCA52141_I3115.
Step 11: Hydrogenobyrinate a,c diamide <=> Cob(II)yrinate a,c diamide. Hydrogenobyrinate a,c diamide + Cobalt ion + ATP + H2O <=> Cob(II)yrinate a,c diamide + Orthophosphate + ADP + H+ (R05227, EC 6.6.1.2). Catalysed by cobaltochelatase CobN: BCA52141_I3099; cobaltochelatase CobS: BCA52141_I1975; cobaltochelatase CobT: BCA52141_I1978.

## Valine/isoleucine biosynthesis, pyruvate => valine / 2-oxobutanoate => isoleucine (module M00019, partly present)
Step 1: Pyruvate <=> (S)-2-Acetolactate. (S)-2-Acetolactate + CO2 <=> 2 Pyruvate (R00226, EC 2.2.1.6). Catalysed by acetolactate synthase I/II/III large subunit: BCA52141_I2959, BCA52141_II1668; acetolactate synthase I/III small subunit: BCA52141_I2961.
Step 2: (S)-2-Acetolactate <=> 3-Hydroxy-3-methyl-2-oxobutanoic acid (R05071, EC 1.1.1.86). Catalysed by ketol-acid reductoisomerase: BCA52141_I2975.
Step 3: 3-Hydroxy-3-methyl-2-oxobutanoic acid => (R)-2,3-Dihydroxy-3-methylbutanoate. (R)-2,3-Dihydroxy-3-methylbutanoate + NADP+ <=> 3-Hydroxy-3-methyl-2-oxobutanoic acid + NADPH + H+ (R04440, EC 1.1.1.86). Catalysed by ketol-acid reductoisomerase: BCA52141_I2975.
- Alternative to steps 2-3: (S)-2-Acetolactate => (R)-2,3-Dihydroxy-3-methylbutanoate. (R)-2,3-Dihydroxy-3-methylbutanoate + NADP+ <=> (S)-2-Acetolactate + NADPH + H+ (R04439, EC 1.1.1.86). Catalysed by ketol-acid reductoisomerase: BCA52141_I2975.
Step 4: (R)-2,3-Dihydroxy-3-methylbutanoate <=> 3-Methyl-2-oxobutanoic acid. (R)-2,3-Dihydroxy-3-methylbutanoate <=> 3-Methyl-2-oxobutanoic acid + H2O (R04441, EC 4.2.1.9). Catalysed by dihydroxy-acid dehydratase: BCA52141_I1536.
Step 5: 3-Methyl-2-oxobutanoic acid <=> L-Valine. Reaction R01214. No gene is listed for this step.
Step 6: New starting compound: 2-Oxobutanoate <=> (S)-2-Aceto-2-hydroxybutanoate. Pyruvate + 2-Oxobutanoate <=> (S)-2-Aceto-2-hydroxybutanoate + CO2 (R08648, EC 2.2.1.6). Catalysed by acetolactate synthase I/II/III large subunit: BCA52141_I2959, BCA52141_II1668; acetolactate synthase I/III small subunit: BCA52141_I2961.
Step 7: (S)-2-Aceto-2-hydroxybutanoate <=> (R)-3-Hydroxy-3-methyl-2-oxopentanoate (R05069, EC 1.1.1.86). Catalysed by ketol-acid reductoisomerase: BCA52141_I2975.
Step 8: (R)-3-Hydroxy-3-methyl-2-oxopentanoate => (R)-2,3-Dihydroxy-3-methylpentanoate. (R)-2,3-Dihydroxy-3-methylpentanoate + NADP+ <=> (R)-3-Hydroxy-3-methyl-2-oxopentanoate + NADPH + H+ (R05068, EC 1.1.1.86). Catalysed by ketol-acid reductoisomerase: BCA52141_I2975.
Step 9: (R)-2,3-Dihydroxy-3-methylpentanoate <=> (S)-3-Methyl-2-oxopentanoic acid. (R)-2,3-Dihydroxy-3-methylpentanoate <=> (S)-3-Methyl-2-oxopentanoic acid + H2O (R05070, EC 4.2.1.9). Catalysed by dihydroxy-acid dehydratase: BCA52141_I1536.
Step 10: (S)-3-Methyl-2-oxopentanoic acid <=> L-Isoleucine. Reaction R02199. No gene is listed for this step.

## KDO2-lipid A biosynthesis, Raetz pathway, LpxL-LpxM type (module M00060, partly present)
Step 1: UDP-N-acetyl-alpha-D-glucosamine <=> UDP-3-O-(3-hydroxytetradecanoyl)-N-acetylglucosamine. (3R)-3-Hydroxytetradecanoyl-[acyl-carrier protein] + UDP-N-acetyl-alpha-D-glucosamine <=> Acyl-carrier protein + UDP-3-O-(3-hydroxytetradecanoyl)-N-acetylglucosamine (R04567, EC 2.3.1.129). Catalysed by UDP-N-acetylglucosamine acyltransferase: BCA52141_I3336.
Step 2: UDP-3-O-(3-hydroxytetradecanoyl)-N-acetylglucosamine <=> UDP-3-O-(3-hydroxytetradecanoyl)-D-glucosamine. UDP-3-O-(3-hydroxytetradecanoyl)-N-acetylglucosamine + H2O <=> UDP-3-O-(3-hydroxytetradecanoyl)-D-glucosamine + Acetate (R04587, EC 3.5.1.108). Catalysed by UDP-3-O-[3-hydroxymyristoyl] N-acetylglucosamine deacetylase: BCA52141_I2904.
Step 3: UDP-3-O-(3-hydroxytetradecanoyl)-D-glucosamine <=> UDP-2,3-bis(3-hydroxytetradecanoyl)glucosamine. UDP-3-O-(3-hydroxytetradecanoyl)-D-glucosamine + (3R)-3-Hydroxytetradecanoyl-[acyl-carrier protein] <=> UDP-2,3-bis(3-hydroxytetradecanoyl)glucosamine + Acyl-carrier protein (R04550, EC 2.3.1.191). Catalysed by UDP-3-O-[3-hydroxymyristoyl] glucosamine N-acyltransferase: BCA52141_I3333.
Step 4: UDP-2,3-bis(3-hydroxytetradecanoyl)glucosamine <=> Lipid X. UDP-2,3-bis(3-hydroxytetradecanoyl)glucosamine + H2O <=> UMP + Lipid X (R04549, EC 3.6.1.54). Catalysed by UDP-2,3-diacylglucosamine hydrolase: BCA52141_I3338.
Step 5: UDP-2,3-bis(3-hydroxytetradecanoyl)glucosamine + Lipid X <=> Lipid A disaccharide. UDP-2,3-bis(3-hydroxytetradecanoyl)glucosamine + Lipid X <=> UDP + Lipid A disaccharide (R04606, EC 2.4.1.182). Catalysed by lipid-A-disaccharide synthase: BCA52141_I3340.
Step 6: Lipid A disaccharide <=> 2,3,2'3'-Tetrakis(3-hydroxytetradecanoyl)-D-glucosaminyl-1,6-beta-D-glucosamine 1,4'-bisphosphate. ATP + Lipid A disaccharide <=> ADP + 2,3,2'3'-Tetrakis(3-hydroxytetradecanoyl)-D-glucosaminyl-1,6-beta-D-glucosamine 1,4'-bisphosphate (R04657, EC 2.7.1.130). Catalysed by tetraacyldisaccharide 4'-kinase: BCA52141_II0898.
Step 7: 2,3,2'3'-Tetrakis(3-hydroxytetradecanoyl)-D-glucosaminyl-1,6-beta-D-glucosamine 1,4'-bisphosphate <=> 3-Deoxy-D-manno-octulosonyl-lipid IV(A). 2,3,2'3'-Tetrakis(3-hydroxytetradecanoyl)-D-glucosaminyl-1,6-beta-D-glucosamine 1,4'-bisphosphate + CMP-3-deoxy-D-manno-octulosonate <=> 3-Deoxy-D-manno-octulosonyl-lipid IV(A) + CMP (R04658, EC 2.4.99.12). Catalysed by 3-deoxy-D-manno-octulosonic-acid transferase: BCA52141_II0901.
Step 8: 3-Deoxy-D-manno-octulosonyl-lipid IV(A) <=> KDO2-lipid IVA. 3-Deoxy-D-manno-octulosonyl-lipid IV(A) + CMP-3-deoxy-D-manno-octulosonate <=> KDO2-lipid IVA + CMP (R05074, EC 2.4.99.13). Catalysed by 3-deoxy-D-manno-octulosonic-acid transferase: BCA52141_II0901.
Step 9: KDO2-lipid IVA <=> Lauroyl-KDO2-lipid IV(A). Dodecanoyl-[acyl-carrier protein] + KDO2-lipid IVA <=> Lauroyl-KDO2-lipid IV(A) + Acyl-carrier protein (R05146, EC 2.3.1.241). Catalysed by Kdo2-lipid IVA lauroyltransferase/acyltransferase: BCA52141_I0365.
Step 10: Lauroyl-KDO2-lipid IV(A) <=> KDO2-lipid A. Reaction R05075. No gene is listed for this step.

## Cobalamin biosynthesis, cobyrinate a,c-diamide => cobalamin (module M00122, partly present)
Step 1: Cob(II)yrinate a,c diamide <=> Adenosyl cobyrinate a,c diamide. 2 ATP + 2 Cob(II)yrinate a,c diamide + [Reduced NADPH---hemoprotein reductase] <=> 2 Triphosphate + 2 Adenosyl cobyrinate a,c diamide + [Oxidized NADPH---hemoprotein reductase] (R12184, EC 2.5.1.17). Catalysed by cob(I)alamin adenosyltransferase: BCA52141_I2049; cob(I)alamin adenosyltransferase: BCA52141_I3100.
Step 2: Adenosyl cobyrinate a,c diamide <=> Adenosyl cobyrinate hexaamide. Adenosyl cobyrinate a,c diamide + 4 L-Glutamine + 4 ATP + 4 H2O <=> Adenosyl cobyrinate hexaamide + 4 L-Glutamate + 4 Orthophosphate + 4 ADP (R05225, EC 6.3.5.10). Catalysed by adenosylcobyric acid synthase: BCA52141_I3089.
Step 3: Adenosyl cobyrinate hexaamide <=> Adenosyl cobinamide. ATP + Adenosyl cobyrinate hexaamide + (R)-1-Aminopropan-2-ol <=> ADP + Orthophosphate + Adenosyl cobinamide (R07302, EC 6.3.1.10). Catalysed by cobalamin biosynthesis protein CobC: BCA52141_I3116; adenosylcobinamide-phosphate synthase: BCA52141_I3118.
Step 4: Adenosyl cobinamide <=> Adenosyl cobinamide phosphate. Adenosyl cobinamide + ATP <=> Adenosyl cobinamide phosphate + ADP (R05221, EC 2.7.1.156). Catalysed by adenosylcobinamide kinase / adenosylcobinamide-phosphate guanylyltransferase: BCA52141_I3094. Alternatively: Adenosyl cobinamide + GTP <=> Adenosyl cobinamide phosphate + GDP (R06558, EC 2.7.1.156). Catalysed by adenosylcobinamide kinase / adenosylcobinamide-phosphate guanylyltransferase: BCA52141_I3094.
- Alternative to steps 3-4: Adenosyl cobyrinate hexaamide <=> Adenosyl cobinamide phosphate. Adenosyl cobyrinate hexaamide + D-1-Aminopropan-2-ol O-phosphate + ATP <=> Adenosyl cobinamide phosphate + ADP + Orthophosphate (R06529, EC 6.3.1.10). Catalysed by cobalamin biosynthesis protein CobC: BCA52141_I3116; adenosylcobinamide-phosphate synthase: BCA52141_I3118.
Step 5: Adenosyl cobinamide phosphate <=> Adenosine-GDP-cobinamide. Adenosyl cobinamide phosphate + GTP <=> Adenosine-GDP-cobinamide + Diphosphate (R05222, EC 2.7.7.62). Catalysed by adenosylcobinamide kinase / adenosylcobinamide-phosphate guanylyltransferase: BCA52141_I3094.
Step 6: New starting compound: Dimethylbenzimidazole <=> N1-(5-Phospho-alpha-D-ribosyl)-5,6-dimethylbenzimidazole. Nicotinate D-ribonucleotide + Dimethylbenzimidazole <=> Nicotinate + N1-(5-Phospho-alpha-D-ribosyl)-5,6-dimethylbenzimidazole + H+ (R04148, EC 2.4.2.21). Catalysed by nicotinate-nucleotide--dimethylbenzimidazole phosphoribosyltransferase: BCA52141_I0339.
Step 7: N1-(5-Phospho-alpha-D-ribosyl)-5,6-dimethylbenzimidazole <=> alpha-Ribazole. Reaction R04594. No gene is listed for this step.
Step 8: Adenosine-GDP-cobinamide + alpha-Ribazole <=> Cobamide coenzyme. Cobamide coenzyme + GMP <=> Adenosine-GDP-cobinamide + alpha-Ribazole (R05223, EC 2.7.8.26). Catalysed by adenosylcobinamide-GDP ribazoletransferase: BCA52141_I0340.

## Riboflavin biosynthesis, plants and bacteria, GTP => riboflavin/FMN/FAD (module M00125, partly present)
Step 1: GTP <=> 2,5-Diamino-6-(5-phospho-D-ribosylamino)pyrimidin-4(3H)-one. GTP + 4 H2O <=> Formate + 2,5-Diamino-6-(5-phospho-D-ribosylamino)pyrimidin-4(3H)-one + 2 Orthophosphate (R00425, EC 3.5.4.25). Catalysed by 3,4-dihydroxy 2-butanone 4-phosphate synthase / GTP cyclohydrolase II: BCA52141_I1006.
Step 2: 2,5-Diamino-6-(5-phospho-D-ribosylamino)pyrimidin-4(3H)-one <=> 5-Amino-6-(5'-phosphoribosylamino)uracil. 2,5-Diamino-6-(5-phospho-D-ribosylamino)pyrimidin-4(3H)-one + H2O <=> 5-Amino-6-(5'-phosphoribosylamino)uracil + Ammonia (R03459, EC 3.5.4.26). Catalysed by diaminohydroxyphosphoribosylaminopyrimidine deaminase / 5-amino-6-(5-phosphoribosylamino)uracil reductase: BCA52141_I0506.
Step 3: 5-Amino-6-(5'-phosphoribosylamino)uracil <=> 5-Amino-6-(5'-phospho-D-ribitylamino)uracil. 5-Amino-6-(5'-phospho-D-ribitylamino)uracil + NADP+ <=> 5-Amino-6-(5'-phosphoribosylamino)uracil + NADPH + H+ (R03458, EC 1.1.1.193). Catalysed by diaminohydroxyphosphoribosylaminopyrimidine deaminase / 5-amino-6-(5-phosphoribosylamino)uracil reductase: BCA52141_I0506.
